Model Exported from COBRA Toolbox (emilpaulitz/PCM): MetaCyc:pyrimidine ribonucleotides interconversion
Organism: an organism or community that the file does not name
6 reactions and 2 genes.

1. ATP:UDP phosphotransferase, EC 2.7.4.6
   Adenosine 5-triphosphate + Uridine diphosphate → Adenosine 5-diphosphate + Uridine triphosphate  (chloroplast)
   Genes: ATJea_5G62020

2. ATP:UMP phosphotransferase (reversible)
   Adenosine 5-diphosphate + Uridine diphosphate → Adenosine 5-triphosphate + Uridine 5-phosphate  (chloroplast)
   Genes: ATJea_3G27890

3. ATP:UMP phosphotransferase
   Adenosine 5-triphosphate + Uridine 5-phosphate → Adenosine 5-diphosphate + Uridine diphosphate  (chloroplast)
   Genes: ATJea_3G27890

4. ATP:CMP phosphotransferase (reversible)
   Adenosine 5-diphosphate + CDP → Adenosine 5-triphosphate + Cytidine 5-monophosphate  (chloroplast)
   Note: Imported from aragem model, gpr from Uniprot

5. ATP:CMP phosphotransferase
   Adenosine 5-triphosphate + Cytidine 5-monophosphate → Adenosine 5-diphosphate + CDP  (chloroplast)
   Note: Imported from aragem model, gpr from Uniprot

6. ATP:CDP phosphotransferase, EC 2.7.4.6
   Adenosine 5-triphosphate + CDP → Adenosine 5-diphosphate + Cytidine triphosphate  (chloroplast)
   Genes: ATJea_5G62020